Protein processing in endoplasmic reticulum - Aquimarina sp. TRL1
KEGG pathway aqr04141
Organism: Aquimarina sp. TRL1 (Prokaryotes > Bacteria > Bacteroidota > Aquimarina)
Projected from a reference pathway through KEGG orthologs, so not all of it need apply to this organism.
Only part of this genome's gene assignments is listed here.
Class: Genetic Information Processing > Folding, sorting and degradation

The endoplasmic reticulum (ER) is a subcellular organelle where proteins are folded with the help of lumenal chaperones. Newly synthesized peptides enter the ER via the sec61 pore and are glycosylated. Correctly folded proteins are packaged into transport vesicles that shuttle them to the Golgi complex. Misfolded proteins are retained within the ER lumen in complex with molecular chaperones. Proteins that are terminally misfolded bind to BiP and are directed toward degradation through the proteasome in a process called ER-associated degradation (ERAD). Accumulation of misfolded proteins in the ER causes ER stress and activates a signaling pathway called the unfolded protein response (UPR). In certain severe situations, however, the protective mechanisms activated by the UPR are not sufficient to restore normal ER function and cells die by apoptosis.

## Genes
  htpG (HN014_12370): molecular chaperone HtpG [K04079]
  HN014_12555: Hsp20/alpha crystallin family protein [K13993]
